ecModel_batch (SysBioChalmers/EnzymeConstrained_humanModels): Transport reactions (part 3 of 14)
Organism: Homo sapiens
3184 reactions and 344 genes.

reaction | equation | compartment | EC | gene rule | PMID
HMR_5570 | asparagine [cytosol] + homoserine [extracellular] → asparagine [extracellular] + homoserine [cytosol] | several | - | SLC7A5 | -
HMR_5762 | asparagine [extracellular] + Na+ [extracellular] + proline [cytosol] → asparagine [cytosol] + Na+ [cytosol] + proline [extracellular] | several | - | SLC7A6 | -
HMR_5571 | asparagine [cytosol] + isoleucine [extracellular] → asparagine [extracellular] + isoleucine [cytosol] | several | - | SLC7A5 | -
HMR_5763 | asparagine [extracellular] + Na+ [extracellular] + valine [cytosol] → asparagine [cytosol] + Na+ [cytosol] + valine [extracellular] | several | - | SLC7A6 | -
HMR_5597 | asparagine [cytosol] + glycine [extracellular] + Na+ [extracellular] → asparagine [extracellular] + glycine [cytosol] + Na+ [cytosol] | several | - | SLC7A6 or SLC7A5 | -
HMR_5764 | asparagine [extracellular] + Na+ [extracellular] + threonine [cytosol] → asparagine [cytosol] + Na+ [cytosol] + threonine [extracellular] | several | - | SLC7A6 or SLC1A5 | -
HMR_5627 | asparagine [cytosol] + glutamine [extracellular] + Na+ [extracellular] → asparagine [extracellular] + glutamine [cytosol] + Na+ [cytosol] | several | - | SLC7A6 or SLC1A5 | -
HMR_5765 | asparagine [extracellular] + homoserine [cytosol] + Na+ [extracellular] → asparagine [cytosol] + homoserine [extracellular] + Na+ [cytosol] | several | - | SLC7A6 | -
HMR_5642 | asparagine [cytosol] + Na+ [extracellular] + serine [extracellular] → asparagine [extracellular] + Na+ [cytosol] + serine [cytosol] | several | - | SLC7A6 or SLC1A5 | -
HMR_5766 | asparagine [extracellular] + isoleucine [cytosol] + Na+ [extracellular] → asparagine [cytosol] + isoleucine [extracellular] + Na+ [cytosol] | several | - | SLC7A6 | -
HMR_5657 | asparagine [cytosol] + methionine [extracellular] + Na+ [extracellular] → asparagine [extracellular] + methionine [cytosol] + Na+ [cytosol] | several | - | SLC7A6 or SLC7A5 | -
HMR_5882 | asparagine [extracellular] + lysine [cytosol] + Na+ [extracellular] → asparagine [cytosol] + lysine [extracellular] + Na+ [cytosol] | several | - | SLC7A6 | -
HMR_5672 | asparagine [cytosol] + Na+ [extracellular] + tryptophan [extracellular] → asparagine [extracellular] + Na+ [cytosol] + tryptophan [cytosol] | several | - | SLC7A6 or SLC7A5 | -
HMR_5883 | arginine [cytosol] + asparagine [extracellular] + Na+ [extracellular] → arginine [extracellular] + asparagine [cytosol] + Na+ [cytosol] | several | - | SLC7A6 | -
HMR_5068 | arginine [extracellular] → arginine [cytosol] | several | - | SLC7A2 or SLC7A1 | -
HMR_5578 | arginine [cytosol] + lysine [extracellular] → arginine [extracellular] + lysine [cytosol] | several | - | SLC7A6 or SLC7A5 or SLC3A2 | -
Putrescine Export via Putrescine/Arginine Exchanger | arginine [extracellular] + putrescine [cytosol] → arginine [cytosol] + putrescine [extracellular] | several | 3.6.3.44 | SLC7A7 and SLC3A2 | -
HMR_5582 | arginine [cytosol] + ornithine [extracellular] → arginine [extracellular] + ornithine [cytosol] | several | - | SLC7A6 or SLC7A5 | -
Transport by Y+Lat-2 into Extracellular Space | arginine [extracellular] + N1-acetylspermidine [cytosol] → arginine [cytosol] + N1-acetylspermidine [extracellular] | several | - | SLC7A6 and SLC3A2 | -
HMR_5583 | arginine [cytosol] + histidine [extracellular] → arginine [extracellular] + histidine [cytosol] | several | - | SLC7A6 or SLC7A5 | -
(reversible) | arginine [extracellular] + lysine [cytosol] → arginine [cytosol] + lysine [extracellular] | several | - | SLC7A6 or SLC7A5 or SLC3A2 | -
HMR_5584 | arginine [cytosol] + citrulline [extracellular] → arginine [extracellular] + citrulline [cytosol] | several | - | SLC7A6 or SLC7A5 | -
(reversible) | arginine [extracellular] + ornithine [cytosol] → arginine [cytosol] + ornithine [extracellular] | several | - | SLC7A6 or SLC7A5 | -
HMR_5828 | arginine [cytosol] + glycine [extracellular] + Na+ [extracellular] → arginine [extracellular] + glycine [cytosol] + Na+ [cytosol] | several | - | SLC7A6 | -
(reversible) | arginine [extracellular] + histidine [cytosol] → arginine [cytosol] + histidine [extracellular] | several | - | SLC7A6 or SLC7A5 | -
HMR_5838 | arginine [cytosol] + glutamine [extracellular] + Na+ [extracellular] → arginine [extracellular] + glutamine [cytosol] + Na+ [cytosol] | several | - | SLC7A6 | -
(reversible) | arginine [extracellular] + citrulline [cytosol] → arginine [cytosol] + citrulline [extracellular] | several | - | SLC7A6 or SLC7A5 | -
HMR_5843 | arginine [cytosol] + Na+ [extracellular] + serine [extracellular] → arginine [extracellular] + Na+ [cytosol] + serine [cytosol] | several | - | SLC7A6 | -
HMR_5503 | serine [cytosol] + tyrosine [extracellular] → serine [extracellular] + tyrosine [cytosol] | several | - | SLC7A5 | -
HMR_5500 | methionine [cytosol] + serine [extracellular] → methionine [extracellular] + serine [cytosol] | several | - | SLC7A5 | -
HMR_5324 | methionine [extracellular] + Na+ [extracellular] → methionine [cytosol] + Na+ [cytosol] | several | - | SLC38A1 or SLC38A2 or SLC22A5 or SLC6A14 | -
HMR_5073 | methionine [cytosol] → methionine [extracellular] | several | - | SLC7A2 or SLC7A5 or SLC36A1 or SLC7A1 or SLC43A1 or SLC7A7 or SLC43A2 | -
HMR_5488 | glutamine [cytosol] + methionine [extracellular] → glutamine [extracellular] + methionine [cytosol] | several | - | SLC7A5 | -
HMR_5617 | glutamine [extracellular] + glycine [cytosol] + Na+ [extracellular] → glutamine [cytosol] + glycine [extracellular] + Na+ [cytosol] | several | - | SLC7A6 or SLC7A5 | -
HMR_5489 | glutamine [cytosol] + tryptophan [extracellular] → glutamine [extracellular] + tryptophan [cytosol] | several | - | SLC7A5 | -
HMR_5619 | glutamine [extracellular] + Na+ [extracellular] + serine [cytosol] → glutamine [cytosol] + Na+ [cytosol] + serine [extracellular] | several | - | SLC7A6 or SLC1A5 | -
HMR_5490 | glutamine [cytosol] + phenylalanine [extracellular] → glutamine [extracellular] + phenylalanine [cytosol] | several | - | SLC7A5 | -
HMR_5620 | glutamine [extracellular] + methionine [cytosol] + Na+ [extracellular] → glutamine [cytosol] + methionine [extracellular] + Na+ [cytosol] | several | - | SLC7A6 or SLC7A5 | -
HMR_5491 | glutamine [cytosol] + tyrosine [extracellular] → glutamine [extracellular] + tyrosine [cytosol] | several | - | SLC7A5 | -
HMR_5621 | glutamine [extracellular] + Na+ [extracellular] + tryptophan [cytosol] → glutamine [cytosol] + Na+ [cytosol] + tryptophan [extracellular] | several | - | SLC7A6 or SLC7A5 | -
HMR_5493 | glutamine [cytosol] + leucine [extracellular] → glutamine [extracellular] + leucine [cytosol] | several | - | SLC7A5 | -
HMR_5622 | glutamine [extracellular] + Na+ [extracellular] + phenylalanine [cytosol] → glutamine [cytosol] + Na+ [cytosol] + phenylalanine [extracellular] | several | - | SLC7A6 or SLC7A5 | -
HMR_5494 | glutamine [cytosol] + proline [extracellular] → glutamine [extracellular] + proline [cytosol] | several | - | SLC7A5 | -
HMR_5623 | glutamine [extracellular] + Na+ [extracellular] + tyrosine [cytosol] → glutamine [cytosol] + Na+ [cytosol] + tyrosine [extracellular] | several | - | SLC7A6 or SLC7A5 | -
HMR_5496 | glutamine [cytosol] + valine [extracellular] → glutamine [extracellular] + valine [cytosol] | several | - | SLC7A5 | -
HMR_5624 | cysteine [cytosol] + glutamine [extracellular] + Na+ [extracellular] → cysteine [extracellular] + glutamine [cytosol] + Na+ [cytosol] | several | - | SLC7A6 or SLC1A5 | -
HMR_5707 | cysteine [extracellular] + glycine [cytosol] + Na+ [extracellular] → cysteine [cytosol] + glycine [extracellular] + Na+ [cytosol] | several | - | SLC7A6 | -
HMR_5504 | cysteine [cytosol] + serine [extracellular] → cysteine [extracellular] + serine [cytosol] | several | - | SLC7A5 | -
HMR_5709 | cysteine [extracellular] + glutamine [cytosol] + Na+ [extracellular] → cysteine [cytosol] + glutamine [extracellular] + Na+ [cytosol] | several | - | SLC7A6 or SLC1A5 or SLC1A4 | -
HMR_5515 | cysteine [cytosol] + methionine [extracellular] → cysteine [extracellular] + methionine [cytosol] | several | - | SLC7A5 | -
HMR_5710 | cysteine [extracellular] + Na+ [extracellular] + serine [cytosol] → cysteine [cytosol] + Na+ [cytosol] + serine [extracellular] | several | - | SLC7A6 or SLC1A5 or SLC1A4 | -
HMR_5525 | cysteine [cytosol] + tryptophan [extracellular] → cysteine [extracellular] + tryptophan [cytosol] | several | - | SLC7A5 | -
HMR_5711 | cysteine [extracellular] + methionine [cytosol] + Na+ [extracellular] → cysteine [cytosol] + methionine [extracellular] + Na+ [cytosol] | several | - | SLC7A6 | -
HMR_5534 | cysteine [cytosol] + phenylalanine [extracellular] → cysteine [extracellular] + phenylalanine [cytosol] | several | - | SLC7A5 | -
HMR_5712 | cysteine [extracellular] + Na+ [extracellular] + tryptophan [cytosol] → cysteine [cytosol] + Na+ [cytosol] + tryptophan [extracellular] | several | - | SLC7A6 | -
HMR_5542 | cysteine [cytosol] + tyrosine [extracellular] → cysteine [extracellular] + tyrosine [cytosol] | several | - | SLC7A5 | -
HMR_5713 | cysteine [extracellular] + Na+ [extracellular] + phenylalanine [cytosol] → cysteine [cytosol] + Na+ [cytosol] + phenylalanine [extracellular] | several | - | SLC7A6 | -
HMR_5551 | cysteine [cytosol] + proline [extracellular] → cysteine [extracellular] + proline [cytosol] | several | - | SLC7A5 | -
HMR_5714 | cysteine [extracellular] + Na+ [extracellular] + tyrosine [cytosol] → cysteine [cytosol] + Na+ [cytosol] + tyrosine [extracellular] | several | - | SLC7A6 | -
HMR_5553 | cysteine [cytosol] + valine [extracellular] → cysteine [extracellular] + valine [cytosol] | several | - | SLC7A5 | -
HMR_5715 | cysteine [extracellular] + leucine [cytosol] + Na+ [extracellular] → cysteine [cytosol] + leucine [extracellular] + Na+ [cytosol] | several | - | SLC7A6 | -
HMR_5554 | cysteine [cytosol] + threonine [extracellular] → cysteine [extracellular] + threonine [cytosol] | several | - | SLC7A5 | -
HMR_5716 | cysteine [extracellular] + Na+ [extracellular] + proline [cytosol] → cysteine [cytosol] + Na+ [cytosol] + proline [extracellular] | several | - | SLC7A6 | -
HMR_5555 | cysteine [cytosol] + homoserine [extracellular] → cysteine [extracellular] + homoserine [cytosol] | several | - | SLC7A5 | -
HMR_5717 | asparagine [cytosol] + cysteine [extracellular] + Na+ [extracellular] → asparagine [extracellular] + cysteine [cytosol] + Na+ [cytosol] | several | - | SLC7A6 or SLC1A5 or SLC1A4 | -
HMR_5884 | asparagine [extracellular] + Na+ [extracellular] + ornithine [cytosol] → asparagine [cytosol] + Na+ [cytosol] + ornithine [extracellular] | several | - | SLC7A6 | -
HMR_5687 | asparagine [cytosol] + Na+ [extracellular] + phenylalanine [extracellular] → asparagine [extracellular] + Na+ [cytosol] + phenylalanine [cytosol] | several | - | SLC7A6 | -
HMR_5885 | asparagine [extracellular] + histidine [cytosol] + Na+ [extracellular] → asparagine [cytosol] + histidine [extracellular] + Na+ [cytosol] | several | - | SLC7A6 | -
HMR_5702 | asparagine [cytosol] + Na+ [extracellular] + tyrosine [extracellular] → asparagine [extracellular] + Na+ [cytosol] + tyrosine [cytosol] | several | - | SLC7A6 | -
HMR_5886 | asparagine [extracellular] + citrulline [cytosol] + Na+ [extracellular] → asparagine [cytosol] + citrulline [extracellular] + Na+ [cytosol] | several | - | SLC7A6 | -
HMR_5732 | asparagine [cytosol] + leucine [extracellular] + Na+ [extracellular] → asparagine [extracellular] + leucine [cytosol] + Na+ [cytosol] | several | - | SLC7A6 | -
HMR_6382 | asparagine [extracellular] + H+ [cytosol] + Na+ [extracellular] → asparagine [cytosol] + H+ [extracellular] + Na+ [cytosol] | several | - | SLC38A5 or SLC38A1 or SLC38A2 or SLC6A14 | -
HMR_5747 | asparagine [cytosol] + Na+ [extracellular] + proline [extracellular] → asparagine [extracellular] + Na+ [cytosol] + proline [cytosol] | several | - | SLC7A6 | -
(reversible) | asparagine [extracellular] + glycine [cytosol] → asparagine [cytosol] + glycine [extracellular] | several | - | SLC7A5 | -
HMR_5778 | asparagine [cytosol] + Na+ [extracellular] + valine [extracellular] → asparagine [extracellular] + Na+ [cytosol] + valine [cytosol] | several | - | SLC7A6 | -
(reversible) | asparagine [extracellular] + glutamine [cytosol] → asparagine [cytosol] + glutamine [extracellular] | several | - | SLC7A5 | -
HMR_5793 | asparagine [cytosol] + Na+ [extracellular] + threonine [extracellular] → asparagine [extracellular] + Na+ [cytosol] + threonine [cytosol] | several | - | SLC7A6 or SLC1A5 | -
(reversible) | asparagine [extracellular] + serine [cytosol] → asparagine [cytosol] + serine [extracellular] | several | - | SLC7A5 | -
HMR_5808 | asparagine [cytosol] + homoserine [extracellular] + Na+ [extracellular] → asparagine [extracellular] + homoserine [cytosol] + Na+ [cytosol] | several | - | SLC7A6 | -
(reversible) | asparagine [extracellular] + methionine [cytosol] → asparagine [cytosol] + methionine [extracellular] | several | - | SLC7A5 | -
HMR_5823 | asparagine [cytosol] + isoleucine [extracellular] + Na+ [extracellular] → asparagine [extracellular] + isoleucine [cytosol] + Na+ [cytosol] | several | - | SLC7A6 | -
(reversible) | asparagine [extracellular] + tryptophan [cytosol] → asparagine [cytosol] + tryptophan [extracellular] | several | - | SLC7A5 | -
(reversible) | alanine [extracellular] + asparagine [cytosol] → alanine [cytosol] + asparagine [extracellular] | several | - | SLC7A5 | -
(reversible) | asparagine [extracellular] + phenylalanine [cytosol] → asparagine [cytosol] + phenylalanine [extracellular] | several | - | SLC7A5 | -
HMR_5319 | Na+ [extracellular] + phenylalanine [extracellular] → Na+ [cytosol] + phenylalanine [cytosol] | several | - | SLC7A2 or SLC38A1 or SLC38A2 or SLC7A1 or SLC6A14 | -
HMR_5082 | phenylalanine [cytosol] → phenylalanine [extracellular] | several | - | SLC7A2 or SLC7A5 or SLC36A1 or SLC7A1 or SLC43A1 or SLC7A7 or SLC43A2 | -
HMR_5463 | glycine [cytosol] + phenylalanine [extracellular] → glycine [extracellular] + phenylalanine [cytosol] | several | - | SLC7A5 | -
HMR_5588 | glutamine [cytosol] + glycine [extracellular] + Na+ [extracellular] → glutamine [extracellular] + glycine [cytosol] + Na+ [cytosol] | several | - | SLC7A6 or SLC7A5 | -
HMR_5625 | glutamine [extracellular] + leucine [cytosol] + Na+ [extracellular] → glutamine [cytosol] + leucine [extracellular] + Na+ [cytosol] | several | - | SLC7A6 or SLC7A5 | -
HMR_5497 | glutamine [cytosol] + threonine [extracellular] → glutamine [extracellular] + threonine [cytosol] | several | - | SLC7A5 or SLC3A2 | -
HMR_5626 | glutamine [extracellular] + Na+ [extracellular] + proline [cytosol] → glutamine [cytosol] + Na+ [cytosol] + proline [extracellular] | several | - | SLC7A6 or SLC7A5 | -
HMR_5498 | glutamine [cytosol] + homoserine [extracellular] → glutamine [extracellular] + homoserine [cytosol] | several | - | SLC7A5 | -
HMR_5628 | glutamine [extracellular] + Na+ [extracellular] + valine [cytosol] → glutamine [cytosol] + Na+ [cytosol] + valine [extracellular] | several | - | SLC7A6 or SLC7A5 | -
HMR_5499 | glutamine [cytosol] + isoleucine [extracellular] → glutamine [extracellular] + isoleucine [cytosol] | several | - | SLC7A5 | -
HMR_5629 | glutamine [extracellular] + Na+ [extracellular] + threonine [cytosol] → glutamine [cytosol] + Na+ [cytosol] + threonine [extracellular] | several | - | SLC7A6 or SLC1A5 | -
HMR_5634 | glutamine [cytosol] + Na+ [extracellular] + serine [extracellular] → glutamine [extracellular] + Na+ [cytosol] + serine [cytosol] | several | - | SLC7A6 or SLC1A5 | -
HMR_5630 | glutamine [extracellular] + homoserine [cytosol] + Na+ [extracellular] → glutamine [cytosol] + homoserine [extracellular] + Na+ [cytosol] | several | - | SLC7A6 or SLC7A5 | -
HMR_5649 | glutamine [cytosol] + methionine [extracellular] + Na+ [extracellular] → glutamine [extracellular] + methionine [cytosol] + Na+ [cytosol] | several | - | SLC7A6 or SLC7A5 | -
HMR_5631 | glutamine [extracellular] + isoleucine [cytosol] + Na+ [extracellular] → glutamine [cytosol] + isoleucine [extracellular] + Na+ [cytosol] | several | - | SLC7A6 or SLC7A5 | -
HMR_5664 | glutamine [cytosol] + Na+ [extracellular] + tryptophan [extracellular] → glutamine [extracellular] + Na+ [cytosol] + tryptophan [cytosol] | several | - | SLC7A6 or SLC7A5 | -
HMR_5837 | glutamine [extracellular] + lysine [cytosol] + Na+ [extracellular] → glutamine [cytosol] + lysine [extracellular] + Na+ [cytosol] | several | - | SLC7A6 | -
HMR_5679 | glutamine [cytosol] + Na+ [extracellular] + phenylalanine [extracellular] → glutamine [extracellular] + Na+ [cytosol] + phenylalanine [cytosol] | several | - | SLC7A6 | -
HMR_5839 | glutamine [extracellular] + Na+ [extracellular] + ornithine [cytosol] → glutamine [cytosol] + Na+ [cytosol] + ornithine [extracellular] | several | - | SLC7A6 | -
HMR_5694 | glutamine [cytosol] + Na+ [extracellular] + tyrosine [extracellular] → glutamine [extracellular] + Na+ [cytosol] + tyrosine [cytosol] | several | - | SLC7A6 | -
HMR_5840 | glutamine [extracellular] + histidine [cytosol] + Na+ [extracellular] → glutamine [cytosol] + histidine [extracellular] + Na+ [cytosol] | several | - | SLC7A6 | -
HMR_5724 | glutamine [cytosol] + leucine [extracellular] + Na+ [extracellular] → glutamine [extracellular] + leucine [cytosol] + Na+ [cytosol] | several | - | SLC7A6 | -
HMR_5841 | citrulline [cytosol] + glutamine [extracellular] + Na+ [extracellular] → citrulline [extracellular] + glutamine [cytosol] + Na+ [cytosol] | several | - | SLC7A6 | -
(reversible) | citrulline [extracellular] → citrulline [cytosol] | several | - | SLC7A2 | -
HMR_4849 | citrulline [cytosol] → citrulline [extracellular] | several | - | SLC7A2 | -
(reversible) | citrulline [extracellular] + lysine [cytosol] → citrulline [cytosol] + lysine [extracellular] | several | - | SLC7A6 or SLC7A5 | -
HMR_5581 | citrulline [cytosol] + lysine [extracellular] → citrulline [extracellular] + lysine [cytosol] | several | - | SLC7A6 or SLC7A5 | -
(reversible) | citrulline [extracellular] + histidine [cytosol] → citrulline [cytosol] + histidine [extracellular] | several | - | SLC7A6 or SLC7A5 | -
HMR_5586 | citrulline [cytosol] + histidine [extracellular] → citrulline [extracellular] + histidine [cytosol] | several | - | SLC7A6 or SLC7A5 | -
HMR_5070 | histidine [cytosol] → histidine [extracellular] | several | - | SLC7A2 or SLC7A5 or SLC36A1 or SLC7A1 or SLC43A1 or SLC7A7 or SLC43A2 | -
HMR_5333 | histidine [extracellular] + Na+ [extracellular] → histidine [cytosol] + Na+ [cytosol] | several | - | SLC38A2 or SLC6A14 | -
HMR_5580 | histidine [cytosol] + lysine [extracellular] → histidine [extracellular] + lysine [cytosol] | several | - | SLC7A6 or SLC7A5 | -
HMR_6384 | H+ [cytosol] + histidine [extracellular] + Na+ [extracellular] → H+ [extracellular] + histidine [cytosol] + Na+ [cytosol] | several | - | SLC38A5 or SLC38A2 or SLC6A14 | -
HMR_5585 | histidine [cytosol] + ornithine [extracellular] → histidine [extracellular] + ornithine [cytosol] | several | - | SLC7A6 or SLC7A5 | -
Transport of L-Histidine by Y+Lat1 Or Y+Lat2 Transporters | arginine [cytosol] + histidine [extracellular] + Na+ [extracellular] → arginine [extracellular] + histidine [cytosol] + Na+ [cytosol] | several | - | (SLC7A6 and SLC3A2) or (SLC7A7 and SLC3A2) | -
HMR_5830 | glycine [extracellular] + histidine [cytosol] + Na+ [extracellular] → glycine [cytosol] + histidine [extracellular] + Na+ [cytosol] | several | - | SLC7A6 | -
HMR_5462 | glycine [cytosol] + tryptophan [extracellular] → glycine [extracellular] + tryptophan [cytosol] | several | - | SLC7A5 | -
HMR_5589 | glycine [extracellular] + Na+ [extracellular] + serine [cytosol] → glycine [cytosol] + Na+ [cytosol] + serine [extracellular] | several | - | SLC7A6 or SLC7A5 | -
HMR_5464 | glycine [cytosol] + tyrosine [extracellular] → glycine [extracellular] + tyrosine [cytosol] | several | - | SLC7A5 | -
HMR_5590 | glycine [extracellular] + methionine [cytosol] + Na+ [extracellular] → glycine [cytosol] + methionine [extracellular] + Na+ [cytosol] | several | - | SLC7A6 or SLC7A5 | -
HMR_5466 | glycine [cytosol] + leucine [extracellular] → glycine [extracellular] + leucine [cytosol] | several | - | SLC7A5 | -
HMR_5591 | glycine [extracellular] + Na+ [extracellular] + tryptophan [cytosol] → glycine [cytosol] + Na+ [cytosol] + tryptophan [extracellular] | several | - | SLC7A6 or SLC7A5 | -
HMR_5469 | glycine [cytosol] + valine [extracellular] → glycine [extracellular] + valine [cytosol] | several | - | SLC7A5 | -
HMR_5592 | glycine [extracellular] + Na+ [extracellular] + phenylalanine [cytosol] → glycine [cytosol] + Na+ [cytosol] + phenylalanine [extracellular] | several | - | SLC7A6 or SLC7A5 | -
HMR_5470 | glycine [cytosol] + threonine [extracellular] → glycine [extracellular] + threonine [cytosol] | several | - | SLC7A5 or SLC3A2 | -
HMR_5593 | glycine [extracellular] + Na+ [extracellular] + tyrosine [cytosol] → glycine [cytosol] + Na+ [cytosol] + tyrosine [extracellular] | several | - | SLC7A6 or SLC7A5 | -
HMR_5471 | glycine [cytosol] + homoserine [extracellular] → glycine [extracellular] + homoserine [cytosol] | several | - | SLC7A5 | -
HMR_5594 | cysteine [cytosol] + glycine [extracellular] + Na+ [extracellular] → cysteine [extracellular] + glycine [cytosol] + Na+ [cytosol] | several | - | SLC7A6 or SLC7A5 | -
HMR_5718 | cysteine [extracellular] + Na+ [extracellular] + valine [cytosol] → cysteine [cytosol] + Na+ [cytosol] + valine [extracellular] | several | - | SLC7A6 | -
HMR_5556 | cysteine [cytosol] + isoleucine [extracellular] → cysteine [extracellular] + isoleucine [cytosol] | several | - | SLC7A5 | -
HMR_5719 | cysteine [extracellular] + Na+ [extracellular] + threonine [cytosol] → cysteine [cytosol] + Na+ [cytosol] + threonine [extracellular] | several | - | SLC7A6 or SLC1A5 or SLC1A4 or SLC7A11 | -
HMR_5639 | cysteine [cytosol] + Na+ [extracellular] + serine [extracellular] → cysteine [extracellular] + Na+ [cytosol] + serine [cytosol] | several | - | SLC7A6 or SLC1A5 or SLC1A4 | -
HMR_5720 | cysteine [extracellular] + homoserine [cytosol] + Na+ [extracellular] → cysteine [cytosol] + homoserine [extracellular] + Na+ [cytosol] | several | - | SLC7A6 | -
HMR_5654 | cysteine [cytosol] + methionine [extracellular] + Na+ [extracellular] → cysteine [extracellular] + methionine [cytosol] + Na+ [cytosol] | several | - | SLC7A6 or SLC7A5 | -
HMR_5721 | cysteine [extracellular] + isoleucine [cytosol] + Na+ [extracellular] → cysteine [cytosol] + isoleucine [extracellular] + Na+ [cytosol] | several | - | SLC7A6 | -
HMR_5669 | cysteine [cytosol] + Na+ [extracellular] + tryptophan [extracellular] → cysteine [extracellular] + Na+ [cytosol] + tryptophan [cytosol] | several | - | SLC7A6 or SLC7A5 | -
HMR_5867 | cysteine [extracellular] + lysine [cytosol] + Na+ [extracellular] → cysteine [cytosol] + lysine [extracellular] + Na+ [cytosol] | several | - | SLC7A6 | -
HMR_5684 | cysteine [cytosol] + Na+ [extracellular] + phenylalanine [extracellular] → cysteine [extracellular] + Na+ [cytosol] + phenylalanine [cytosol] | several | - | SLC7A6 | -
HMR_5868 | arginine [cytosol] + cysteine [extracellular] + Na+ [extracellular] → arginine [extracellular] + cysteine [cytosol] + Na+ [cytosol] | several | - | SLC7A6 | -
HMR_5699 | cysteine [cytosol] + Na+ [extracellular] + tyrosine [extracellular] → cysteine [extracellular] + Na+ [cytosol] + tyrosine [cytosol] | several | - | SLC7A6 | -
HMR_5869 | cysteine [extracellular] + Na+ [extracellular] + ornithine [cytosol] → cysteine [cytosol] + Na+ [cytosol] + ornithine [extracellular] | several | - | SLC7A6 | -
HMR_5730 | cysteine [cytosol] + leucine [extracellular] + Na+ [extracellular] → cysteine [extracellular] + leucine [cytosol] + Na+ [cytosol] | several | - | SLC7A6 | -
HMR_5870 | cysteine [extracellular] + histidine [cytosol] + Na+ [extracellular] → cysteine [cytosol] + histidine [extracellular] + Na+ [cytosol] | several | - | SLC7A6 | -
HMR_5745 | cysteine [cytosol] + Na+ [extracellular] + proline [extracellular] → cysteine [extracellular] + Na+ [cytosol] + proline [cytosol] | several | - | SLC7A6 | -
HMR_5871 | citrulline [cytosol] + cysteine [extracellular] + Na+ [extracellular] → citrulline [extracellular] + cysteine [cytosol] + Na+ [cytosol] | several | - | SLC7A6 | -
HMR_5775 | cysteine [cytosol] + Na+ [extracellular] + valine [extracellular] → cysteine [extracellular] + Na+ [cytosol] + valine [cytosol] | several | - | SLC7A6 | -
HMR_6377 | cysteine [extracellular] + Na+ [extracellular] → cysteine [cytosol] + Na+ [cytosol] | several | - | SLC1A5 or SLC1A4 or SLC6A14 | -
HMR_5790 | cysteine [cytosol] + Na+ [extracellular] + threonine [extracellular] → cysteine [extracellular] + Na+ [cytosol] + threonine [cytosol] | several | - | SLC7A6 or SLC1A5 or SLC1A4 | -
Transport of L-Cysteine with Symport of Sodium And Antiport of Proton by Snat5 Transporter | cysteine [extracellular] + H+ [cytosol] + Na+ [extracellular] → cysteine [cytosol] + H+ [extracellular] + Na+ [cytosol] | several | - | SLC38A5 | -
HMR_5805 | cysteine [cytosol] + homoserine [extracellular] + Na+ [extracellular] → cysteine [extracellular] + homoserine [cytosol] + Na+ [cytosol] | several | - | SLC7A6 | -
(reversible) | cysteine [extracellular] + glycine [cytosol] → cysteine [cytosol] + glycine [extracellular] | several | - | SLC7A5 | -
HMR_5820 | cysteine [cytosol] + isoleucine [extracellular] + Na+ [extracellular] → cysteine [extracellular] + isoleucine [cytosol] + Na+ [cytosol] | several | - | SLC7A6 | -
(reversible) | cysteine [extracellular] + glutamine [cytosol] → cysteine [cytosol] + glutamine [extracellular] | several | - | SLC7A5 and SLC3A2 | -
(reversible) | alanine [extracellular] + cysteine [cytosol] → alanine [cytosol] + cysteine [extracellular] | several | - | SLC7A5 | -
(reversible) | cysteine [extracellular] + serine [cytosol] → cysteine [cytosol] + serine [extracellular] | several | - | SLC7A5 | -
(reversible) | asparagine [extracellular] + cysteine [cytosol] → asparagine [cytosol] + cysteine [extracellular] | several | - | SLC7A5 | -
(reversible) | cysteine [extracellular] + methionine [cytosol] → cysteine [cytosol] + methionine [extracellular] | several | - | SLC7A5 | -
Transport of L-Cysteine with Symport of Sodium And Antiport of Proton by Snat5 Transporter (reversible) | cysteine [cytosol] + H+ [extracellular] + Na+ [cytosol] → cysteine [extracellular] + H+ [cytosol] + Na+ [extracellular] | several | - | SLC38A5 | -
(reversible) | cysteine [extracellular] + tryptophan [cytosol] → cysteine [cytosol] + tryptophan [extracellular] | several | - | SLC7A5 | -
HMR_5512 | methionine [cytosol] + tryptophan [extracellular] → methionine [extracellular] + tryptophan [cytosol] | several | - | SLC7A5 | -
HMR_5516 | leucine [cytosol] + methionine [extracellular] → leucine [extracellular] + methionine [cytosol] | several | - | SLC7A5 and SLC3A2 | -
HMR_5315 | leucine [extracellular] + Na+ [extracellular] → leucine [cytosol] + Na+ [cytosol] | several | - | SLC7A2 or SLC38A1 or SLC38A2 or SLC7A1 or SLC3A2 or SLC6A14 | -
HMR_5085 | leucine [cytosol] → leucine [extracellular] | several | - | SLC7A2 or SLC7A5 or SLC36A1 or SLC7A1 or SLC43A1 or SLC7A7 or SLC43A2 | -
HMR_5561 | homoserine [cytosol] + leucine [extracellular] → homoserine [extracellular] + leucine [cytosol] | several | - | SLC7A5 | -
HMR_5797 | glycine [cytosol] + homoserine [extracellular] + Na+ [extracellular] → glycine [extracellular] + homoserine [cytosol] + Na+ [cytosol] | several | - | SLC7A6 | -
HMR_5595 | glycine [extracellular] + leucine [cytosol] + Na+ [extracellular] → glycine [cytosol] + leucine [extracellular] + Na+ [cytosol] | several | - | SLC7A6 or SLC7A5 | -
HMR_5472 | glycine [cytosol] + isoleucine [extracellular] → glycine [extracellular] + isoleucine [cytosol] | several | - | SLC7A5 | -
HMR_5596 | glycine [extracellular] + Na+ [extracellular] + proline [cytosol] → glycine [cytosol] + Na+ [cytosol] + proline [extracellular] | several | - | SLC7A6 or SLC7A5 | -
HMR_5632 | glycine [cytosol] + Na+ [extracellular] + serine [extracellular] → glycine [extracellular] + Na+ [cytosol] + serine [cytosol] | several | - | SLC7A6 or SLC7A5 | -
HMR_5598 | glycine [extracellular] + Na+ [extracellular] + valine [cytosol] → glycine [cytosol] + Na+ [cytosol] + valine [extracellular] | several | - | SLC7A6 or SLC7A5 | -
HMR_5647 | glycine [cytosol] + methionine [extracellular] + Na+ [extracellular] → glycine [extracellular] + methionine [cytosol] + Na+ [cytosol] | several | - | SLC7A6 or SLC7A5 | -
HMR_5599 | glycine [extracellular] + Na+ [extracellular] + threonine [cytosol] → glycine [cytosol] + Na+ [cytosol] + threonine [extracellular] | several | - | SLC7A6 or SLC7A5 | -
HMR_5662 | glycine [cytosol] + Na+ [extracellular] + tryptophan [extracellular] → glycine [extracellular] + Na+ [cytosol] + tryptophan [cytosol] | several | - | SLC7A6 or SLC7A5 | -
HMR_5600 | glycine [extracellular] + homoserine [cytosol] + Na+ [extracellular] → glycine [cytosol] + homoserine [extracellular] + Na+ [cytosol] | several | - | SLC7A6 or SLC7A5 | -
HMR_5677 | glycine [cytosol] + Na+ [extracellular] + phenylalanine [extracellular] → glycine [extracellular] + Na+ [cytosol] + phenylalanine [cytosol] | several | - | SLC7A6 | -
HMR_5601 | glycine [extracellular] + isoleucine [cytosol] + Na+ [extracellular] → glycine [cytosol] + isoleucine [extracellular] + Na+ [cytosol] | several | - | SLC7A6 or SLC7A5 | -
HMR_5692 | glycine [cytosol] + Na+ [extracellular] + tyrosine [extracellular] → glycine [extracellular] + Na+ [cytosol] + tyrosine [cytosol] | several | - | SLC7A6 | -
HMR_5827 | glycine [extracellular] + lysine [cytosol] + Na+ [extracellular] → glycine [cytosol] + lysine [extracellular] + Na+ [cytosol] | several | - | SLC7A6 | -
HMR_5722 | glycine [cytosol] + leucine [extracellular] + Na+ [extracellular] → glycine [extracellular] + leucine [cytosol] + Na+ [cytosol] | several | - | SLC7A6 | -
HMR_5829 | glycine [extracellular] + Na+ [extracellular] + ornithine [cytosol] → glycine [cytosol] + Na+ [cytosol] + ornithine [extracellular] | several | - | SLC7A6 | -
HMR_5737 | glycine [cytosol] + Na+ [extracellular] + proline [extracellular] → glycine [extracellular] + Na+ [cytosol] + proline [cytosol] | several | - | SLC7A6 | -
HMR_5831 | citrulline [cytosol] + glycine [extracellular] + Na+ [extracellular] → citrulline [extracellular] + glycine [cytosol] + Na+ [cytosol] | several | - | SLC7A6 | -
HMR_5767 | glycine [cytosol] + Na+ [extracellular] + valine [extracellular] → glycine [extracellular] + Na+ [cytosol] + valine [cytosol] | several | - | SLC7A6 | -
HMR_6371 | glycine [extracellular] + H+ [extracellular] → glycine [cytosol] + H+ [cytosol] | several | - | SLC36A1 or SLC36A4 | -
HMR_5782 | glycine [cytosol] + Na+ [extracellular] + threonine [extracellular] → glycine [extracellular] + Na+ [cytosol] + threonine [cytosol] | several | - | SLC7A6 | -
HMR_9606 | glycine [extracellular] + H+ [cytosol] + Na+ [extracellular] → glycine [cytosol] + H+ [extracellular] + Na+ [cytosol] | several | - | SLC38A5 | -
HMR_5812 | glycine [cytosol] + isoleucine [extracellular] + Na+ [extracellular] → glycine [extracellular] + isoleucine [cytosol] + Na+ [cytosol] | several | - | SLC7A6 | -
(reversible) | glycine [extracellular] + serine [cytosol] → glycine [cytosol] + serine [extracellular] | several | - | SLC7A5 or SLC3A2 | -
(reversible) | glutamine [extracellular] + glycine [cytosol] → glutamine [cytosol] + glycine [extracellular] | several | - | SLC7A5 | -
HMR_5739 | glutamine [cytosol] + Na+ [extracellular] + proline [extracellular] → glutamine [extracellular] + Na+ [cytosol] + proline [cytosol] | several | - | SLC7A6 | -
HMR_6380 | glutamine [extracellular] + H+ [cytosol] + Na+ [extracellular] → glutamine [cytosol] + H+ [extracellular] + Na+ [cytosol] | several | - | SLC38A5 or SLC38A1 or SLC38A2 or SLC6A14 | -
HMR_5769 | glutamine [cytosol] + Na+ [extracellular] + valine [extracellular] → glutamine [extracellular] + Na+ [cytosol] + valine [cytosol] | several | - | SLC7A6 | -
Transport of Glutamine by Y+Lat1 Or Y+Lat2 with Symporter of H | arginine [cytosol] + glutamine [extracellular] + H+ [extracellular] → arginine [extracellular] + glutamine [cytosol] + H+ [cytosol] | several | - | (SLC7A6 and SLC3A2) or (SLC7A7 and SLC3A2) | -
HMR_5784 | glutamine [cytosol] + Na+ [extracellular] + threonine [extracellular] → glutamine [extracellular] + Na+ [cytosol] + threonine [cytosol] | several | - | SLC7A6 or SLC1A5 | -
(reversible) | glutamine [extracellular] → glutamine [cytosol] | several | - | SLC7A2 or SLC7A5 or SLC36A1 or SLC7A1 or SLC43A1 or SLC7A7 or SLC43A2 | -
HMR_5799 | glutamine [cytosol] + homoserine [extracellular] + Na+ [extracellular] → glutamine [extracellular] + homoserine [cytosol] + Na+ [cytosol] | several | - | SLC7A6 | -
(reversible) | glutamine [extracellular] + serine [cytosol] → glutamine [cytosol] + serine [extracellular] | several | - | SLC7A5 or SLC3A2 | -
HMR_5814 | glutamine [cytosol] + isoleucine [extracellular] + Na+ [extracellular] → glutamine [extracellular] + isoleucine [cytosol] + Na+ [cytosol] | several | - | SLC7A6 | -
(reversible) | glutamine [extracellular] + methionine [cytosol] → glutamine [cytosol] + methionine [extracellular] | several | - | SLC7A5 | -
HMR_5521 | homoserine [cytosol] + methionine [extracellular] → homoserine [extracellular] + methionine [cytosol] | several | - | SLC7A5 | -
HMR_5800 | homoserine [extracellular] + Na+ [extracellular] + serine [cytosol] → homoserine [cytosol] + Na+ [cytosol] + serine [extracellular] | several | - | SLC7A6 | -
HMR_5441 | homoserine [cytosol] → homoserine [extracellular] | several | - | SLC43A1 | -
HMR_5801 | homoserine [extracellular] + methionine [cytosol] + Na+ [extracellular] → homoserine [cytosol] + methionine [extracellular] + Na+ [cytosol] | several | - | SLC7A6 | -
HMR_5510 | homoserine [cytosol] + serine [extracellular] → homoserine [extracellular] + serine [cytosol] | several | - | SLC7A5 | -
HMR_5802 | homoserine [extracellular] + Na+ [extracellular] + tryptophan [cytosol] → homoserine [cytosol] + Na+ [cytosol] + tryptophan [extracellular] | several | - | SLC7A6 | -
HMR_5531 | homoserine [cytosol] + tryptophan [extracellular] → homoserine [extracellular] + tryptophan [cytosol] | several | - | SLC7A5 | -
HMR_5803 | homoserine [extracellular] + Na+ [extracellular] + phenylalanine [cytosol] → homoserine [cytosol] + Na+ [cytosol] + phenylalanine [extracellular] | several | - | SLC7A6 | -
HMR_5540 | homoserine [cytosol] + phenylalanine [extracellular] → homoserine [extracellular] + phenylalanine [cytosol] | several | - | SLC7A5 | -
HMR_5804 | homoserine [extracellular] + Na+ [extracellular] + tyrosine [cytosol] → homoserine [cytosol] + Na+ [cytosol] + tyrosine [extracellular] | several | - | SLC7A6 | -
HMR_5548 | homoserine [cytosol] + tyrosine [extracellular] → homoserine [extracellular] + tyrosine [cytosol] | several | - | SLC7A5 | -
HMR_5806 | homoserine [extracellular] + leucine [cytosol] + Na+ [extracellular] → homoserine [cytosol] + leucine [extracellular] + Na+ [cytosol] | several | - | SLC7A6 | -
HMR_5566 | homoserine [cytosol] + proline [extracellular] → homoserine [extracellular] + proline [cytosol] | several | - | SLC7A5 | -
HMR_5807 | homoserine [extracellular] + Na+ [extracellular] + proline [cytosol] → homoserine [cytosol] + Na+ [cytosol] + proline [extracellular] | several | - | SLC7A6 | -
HMR_5573 | homoserine [cytosol] + valine [extracellular] → homoserine [extracellular] + valine [cytosol] | several | - | SLC7A5 | -
HMR_5809 | homoserine [extracellular] + Na+ [extracellular] + valine [cytosol] → homoserine [cytosol] + Na+ [cytosol] + valine [extracellular] | several | - | SLC7A6 | -
HMR_5575 | homoserine [cytosol] + threonine [extracellular] → homoserine [extracellular] + threonine [cytosol] | several | - | SLC7A5 | -